One subsystem of Path2Models BMID000000142442, a genome-scale metabolic model of Bacillus anthracis str. H9401: 1 reaction and 1 gene.
The model assigns no subsystems; reactions are grouped by the KEGG pathway of their KEGG reaction, so a group may be only a fragment of its pathway. Arrows are two-way because the pipeline did not curate directions.

1. (S)-3-hydroxyacyl-CoA:NAD+ oxidoreductase, EC 1.1.1.157, 1.1.1.35
   H(+) + NADH(2-) + 3-oxoadipyl-CoA(5-) <-> 3-hydroxyadipyl-CoA + NAD(+)  (intracellular)
   Genes: H9401_5329

Subsystem: Caprolactam degradation